SRR9219946.asm1 (Gibbons-Lab/2021_microbiome_course_data): Lysine biosynthesis
Organism: an organism or community that the file does not name
7 reactions and 5 genes.
The model file names no subsystems; reactions are grouped by the subsystem or pathway that their identifiers have in BiGG, VMH, KEGG or MetaCyc, so a group may be only a fragment of its pathway.

- 2,3-Dihydrodipicolinate + H+ + NADH → NAD+ + 2,3,4,5-Tetrahydrodipicolinate in the cytosol. Dihydrodipicolinate reductase (NADH) reversible (EC 1.3.1.26), encoded by k141_148_197.
- Acetyl-CoA + H2O + 2,3,4,5-Tetrahydrodipicolinate ⇌ CoA + N-Acetyl-L-2-amino-6-oxopimelate in the cytosol. L-2,3,4,5-tetrahydrodipicolinate N2-acetyltransferase (EC 2.3.1.-, 2.3.1.89), encoded by k141_203_145.
- L-Glutamate + N-Acetyl-L-2-amino-6-oxopimelate ⇌ 2-Oxoglutarate + N6-Acetyl-LL-2,6-diaminoheptanedioate in the cytosol. E N-acetyl-L,L-diaminopimelate aminotransferase (EC 2.6.1.-), encoded by k141_53_192.
- Acetyl-CoA + 2-Oxoglutarate + H2O + 2 H+ ⇌ CoA + 2 Hydroxybutane 1 2 4 tricarboxylate C7H7O7 in the cytosol. AACT, encoded by k141_148_241.
- 2 Hydroxybutane 1 2 4 tricarboxylate C7H7O7 ⇌ Homoisocitrate C7H7O7 in the cytosol. HCITI, no gene assigned.
- Homoisocitrate C7H7O7 + NAD+ ⇌ 2 Oxoadipate + CO2 + 3 H+ + NADH in the cytosol. HICITD, encoded by k141_148_241.
- H2O + N6-Acetyl-LL-2,6-diaminoheptanedioate ⇌ LL-2,6-Diaminoheptanedioate + Acetate in the cytosol. N-acetyl-L,L-diaminopimelate deacetylase (EC 3.5.1.47), encoded by k141_30_72.

Genes: k141_148_241, k141_53_192, k141_30_72, k141_148_197, k141_203_145